Pathway: Streptomycin biosynthesis - Pseudomonas syringae CC1557
KEGG pathway psyr00521
Organism: Pseudomonas syringae CC1557 (Prokaryotes > Bacteria > other Gammaproteobacteria > Pseudomonas)
Genes are placed on KEGG's reference pathway by orthology. The organism may not use every step.
Class: Metabolism > Biosynthesis of other secondary metabolites

Streptomycin is an aminocyclitol-aminoglycoside antibiotic produced by Streptomyces griseus. Streptomycin consists of aminocyclitol (streptidine), 6-deoxyhexose (streptose), and N-methyl-L-glucosamine moieties, which are formed by independent biosynthetic pathways. All of the moieties are derived from D-glucose. The streptidine moiety is synthesized via myo-inositol, which is then oxidized at C-1 and transaminated to give scyllo-inosamine. After phosphorylation, the compound is transamidinated by arginine. The same procedure is repeated at the C-3 position. The streptose moiety is made from D-glucose via a dTDP-glucose pathway. The exact biosynthetic route for the N-methyl-L-glucosamine moiety is unknown, though the biosynthetic gene cluster have been proposed.

[dTDP-L-Rha biosynthesis, Glc-1P => dTDP-L-Rha (module M00793, complete in this genome)]
(1) D-Glucose 1-phosphate => dTDP-glucose. dTTP + D-Glucose 1-phosphate <=> Diphosphate + dTDP-glucose (R02328, EC 2.7.7.24). Catalysed by glucose-1-phosphate thymidylyltransferase: N018_20965.
(2) dTDP-glucose => dTDP-4-oxo-6-deoxy-D-glucose. dTDP-glucose <=> dTDP-4-oxo-6-deoxy-D-glucose + H2O (R06513, EC 4.2.1.46). Catalysed by dTDP-glucose 4,6-dehydratase: N018_24925, N018_20955.
(3) dTDP-4-oxo-6-deoxy-D-glucose <=> dTDP-4-dehydro-beta-L-rhamnose (R06514, EC 5.1.3.13). Catalysed by dTDP-4-dehydrorhamnose 3,5-epimerase: N018_24930, N018_20975.
(4) dTDP-4-dehydro-beta-L-rhamnose => dTDP-L-rhamnose. dTDP-L-rhamnose + NADP+ <=> dTDP-4-dehydro-beta-L-rhamnose + NADPH + H+ (R02777, EC 1.1.1.133). Catalysed by dTDP-4-dehydrorhamnose reductase: N018_20960, N018_03360.

[Further reactions]
* D-Glucose 1-phosphate <=> D-Glucose 6-phosphate (R08639, EC 5.4.2.2). Catalysed by phosphoglucomutase: N018_11960; phosphomannomutase / phosphoglucomutase: N018_00520.
* 1D-myo-Inositol 3-phosphate => myo-Inositol. 1D-myo-Inositol 3-phosphate + H2O <=> myo-Inositol + Orthophosphate (R01187, EC 3.1.3.25). Catalysed by myo-inositol-1(or 4)-monophosphatase: N018_19530, N018_03190.
* myo-Inositol => 2,4,6/3,5-Pentahydroxycyclohexanone. myo-Inositol + NAD+ <=> 2,4,6/3,5-Pentahydroxycyclohexanone + NADH + H+ (R01183, EC 1.1.1.18). Catalysed by myo-inositol 2-dehydrogenase / D-chiro-inositol 1-dehydrogenase: N018_16400.
* D-Glucose => D-Glucose 6-phosphate. ATP + D-Glucose <=> ADP + D-Glucose 6-phosphate (R00299, EC 2.7.1.2). Catalysed by glucokinase: N018_20100.

[Compounds on the reference map, across all species]
D-Glucose; D-Glucose 6-phosphate; D-Glucose 1-phosphate; myo-Inositol; Streptomycin; dTDP-4-dehydro-beta-L-rhamnose; 2,4,6/3,5-Pentahydroxycyclohexanone; dTDP-glucose; Streptidine 6-phosphate; Streptomycin 6-phosphate; 1-Amino-1-deoxy-scyllo-inositol; Dihydrostreptomycin 6-phosphate; 1-Amino-1-deoxy-scyllo-inositol 4-phosphate; 1-Guanidino-1-deoxy-scyllo-inositol 4-phosphate; 1D-1-Guanidino-3-amino-1,3-dideoxy-scyllo-inositol; dTDP-L-rhamnose; dTDP-L-dihydrostreptose; 1D-myo-Inositol 3-phosphate; 1-Guanidino-1-deoxy-scyllo-inositol; 1D-1-Guanidino-1-deoxy-3-dehydro-scyllo-inositol; O-(1->4)-alpha-L-Dihydrostreptosyl-streptidine 6-phosphate; NDP-N-methyl-L-glucosamine; N1-Amidinostreptamine 6-phosphate; dTDP-4-oxo-6-deoxy-D-glucose

[Modules complete in this genome]
* dTDP-L-Rha biosynthesis, Glc-1P => dTDP-L-Rha (M00793)

[Related pathways]
* Polyketide sugar unit biosynthesis
